AGORA2 Streptococcus pyogenes MGAS8232: Tetrahydrobiopterin metabolism
Organism: Streptococcus pyogenes MGAS8232
3 reactions and 3 genes.

1. 6, 7-Dihydropteridine Reductase, EC 1.5.1.34
   6,7-dihydrobiopterin + H+ + NADH → NAD+ + 5,6,7,8-tetrahydrobiopterin  (cytosol)
   Genes: SPYM18_RS02465 or SPYM18_RS04510
   MetaNetX MNXR97436

2. GTP Cyclohydrolase I, EC 3.5.4.16
   GTP + H2O → 7,8-dihydroneopterin 3-triphosphate(4-) + Formate + H+  (cytosol)
   Genes: SPYM18_RS04560
   Rhea 17476; KEGG R00424; MetaNetX MNXR100453

3. NADPH:6, 7-Dihydropteridine Oxidoreductase Ec:1.5.1.34
   6,7-dihydrobiopterin + H+ + NADPH → NADP+ + 5,6,7,8-tetrahydrobiopterin  (cytosol)
   Genes: SPYM18_RS02465 or SPYM18_RS04510
   MetaNetX MNXR105334